Phenylobacterium-zucineum (paromita98/RECONSTRUCTION-OF-GENOME-SCALE-METABOLIC-MODEL): L-lysine degradation V
Organism: Phenylobacterium zucineum
18 reactions and 4 genes.

reaction | equation | compartment | EC | gene rule | PMID
rxn00269_c0: glycine:oxygen oxidoreductase (deaminating) | H2O + O2 + Glycine => H2O2 + Glyoxalate + NH3 | cytosol | 1.4.3.3 | - | -
rxn00320_c0: lysine racemase | L-Lysine <=> D-Lysine | cytosol | 5.1.1.10, 5.1.1.5 | NC_011144_1_2208251_2207568 | -
rxn01578_c0: L-Pipecolate:NAD+ 2-oxidoreductase | NAD + L-Pipecolate => 2 H+ + NADH + delta1-Piperideine-2-carboxylate | cytosol | 1.5.1.1 | - | -
rxn01579_c0: L-Pipecolate:NADP+ 2-oxidoreductase | NADP + L-Pipecolate => 2 H+ + NADPH + delta1-Piperideine-2-carboxylate | cytosol | 1.5.1.1 | - | -
rxn01580_c0: L-Pipecolate:oxygen 1,6-oxidoreductase | O2 + L-Pipecolate => H+ + H2O2 + delta1-Piperideine-6-L-carboxylate | cytosol | 1.5.3.7 | - | -
rxn01778_c0: D-Ornithine:oxygen oxidoreductase (deaminating) | H2O + O2 + D-Ornithine => H2O2 + NH3 + 2-Oxo-5-aminovalerate | cytosol | 1.4.3.3 | - | -
rxn02071_c0: D-Proline:oxygen oxidoreductase (deaminating) | O2 + D-Proline => H+ + H2O2 + 1-Pyrroline-2-carboxylate | cytosol | 1.4.3.3 | - | -
rxn00928_c0: L-proline:NAD+ 2-oxidoreductase | 2 H+ + NADH + 1-Pyrroline-2-carboxylate => NAD + L-Proline | cytosol | 1.5.1.1 | - | -
rxn00930_c0: L-proline:NADP+ 2-oxidoreductase | 2 H+ + NADPH + 1-Pyrroline-2-carboxylate => NADP + L-Proline | cytosol | 1.5.1.1 | - | -
rxn02091_c0: D-Arginine:oxygen oxidoreductase (deaminating) | H2O + O2 + D-Arginine => H2O2 + NH3 + 2-Oxo-5-guanidinopentanoate | cytosol | 1.4.3.3 | - | -
rxn02224_c0: L-2-Aminoadipate-6-semialdehyde:NAD(P)+ 6-oxidoreductase | PPi + alpha-Aminoadipoyl-C6-AMP => ATP + L-2-Aminoadipate | cytosol | 1.2.1.31 | NC_011144_1_2382264_2383709 or NC_011144_1_3468647_3470119 | -
rxn01423_c0: L-2-Aminoadipate:2-oxoglutarate aminotransferase | 2-Oxoglutarate + L-2-Aminoadipate <=> L-Glutamate + 2-Oxoadipate | cytosol | 2.6.1.39 | NC_011144_1_2597668_2598834 | -
rxn02226_c0: L-2-Aminoadipate-6-semialdehyde:NAD+ 6-oxidoreductase | H2O + NAD + 2-Aminoadipate 6-semialdehyde <=> 2 H+ + NADH + L-2-Aminoadipate | cytosol | 1.2.1.31 | NC_011144_1_2382264_2383709 or NC_011144_1_3468647_3470119 | -
rxn02227_c0: L-2-Aminoadipate-6-semialdehyde:NADP+ 6-oxidoreductase | H2O + NADP + 2-Aminoadipate 6-semialdehyde <=> 2 H+ + NADPH + L-2-Aminoadipate | cytosol | 1.2.1.31 | NC_011144_1_2382264_2383709 or NC_011144_1_3468647_3470119 | -
rxn02946_c0: cis-4-Hydroxy-D-proline:oxygen oxidoreductase (deaminating) | O2 + cis-4-Hydroxy-D-proline => H+ + H2O2 + 1-Pyrroline-4-hydroxy-2-carboxylate | cytosol | 1.4.3.3 | - | -
rxn04092_c0: D-alanine:oxygen oxidoreductase (deaminating) | H2O + O2 + D-Alanine => Pyruvate + H2O2 + NH3 | cytosol | 1.4.3.3 | - | -
rxn05110_c0: cephalosporin C:oxygen oxidoreductase (deaminating) | H2O + O2 + Cephalosporin C => H2O2 + NH3 + 7-(5-Carboxyl-5-oxopentanyl)aminocephalosporinate | cytosol | 1.4.3.3 | - | -
rxn05978_c0: D-Amino-acid:oxygen oxidoreductase (deaminating) | H+ + H2O + O2 + D-Amino acid => H2O2 + NH3 + 2-Oxo acid | cytosol | 1.4.3.3 | - | -